AGORA2 Escherichia coli 96 0497: Glycolysis/gluconeogenesis
Organism: Escherichia coli 96 0497
38 reactions and 68 genes.

1. 6-phospho-beta-glucosidase (6PHBG), EC 3.2.1.86
   H2O + Salicin 6-phosphate → 2-(Hydroxymethyl)phenol + D-Glucose 6-phosphate  (cytosol)
   Genes: WP_000110316.1 or EC960497_RS08610 or WP_000012618.1 or WP_001307385.1 or EC960497_RS04210 or EC960497_RS15125 or WP_000643232.1 or WP_000078722.1

2. alpha-D-Glucose 6-phosphate ketol-isomerase (G6PI), EC 5.3.1.9
   D-Glucose 6-phosphate ⇌ beta-D-glucose 6-phosphate  (cytosol)
   Genes: WP_000790009.1 or EC960497_RS02455

3. beta-D-Glucose 6-phosphate ketol-isomerase (G6PI3), EC 5.3.1.9
   beta-D-glucose 6-phosphate ⇌ D-Fructose 6-phosphate  (cytosol)
   Genes: WP_000790009.1 or EC960497_RS02455

4. Phosphofructokinase (PFK), EC 2.7.1.11
   ATP + D-Fructose 6-phosphate → ADP + D-Fructose 1,6-bisphosphate + H+  (cytosol)
   Genes: 869677.4.1819_23.peg or 869677.4.4219_22.peg

5. Fructose-Bisphosphate Aldolase (FBA), EC 4.1.2.13
   D-Fructose 1,6-bisphosphate ⇌ Dihydroxyacetone phosphate + Glyceraldehyde 3-phosphate  (cytosol)
   Genes: 869677.4.2242_4.peg or 869677.4.3064_5.peg

6. Triose-Phosphate Isomerase (TPI), EC 5.3.1.1
   Dihydroxyacetone phosphate ⇌ Glyceraldehyde 3-phosphate  (cytosol)
   Genes: 869677.4.4223_45.peg

7. Glyceraldehyde-3-Phosphate Dehydrogenase (GAPD), EC 1.2.1.12, 1.2.1.59
   Glyceraldehyde 3-phosphate + NAD+ + phosphate ⇌ 3-Phospho-D-glyceroyl phosphate + H+ + NADH  (cytosol)
   Genes: 869677.4.1535_11.peg

8. Acylphosphatase (ACYP), EC 3.6.1.7
   3-Phospho-D-glyceroyl phosphate + H2O → 3-Phospho-D-glycerate + H+ + phosphate  (cytosol)
   Genes: EC960497_RS18775

9. Phosphoglycerate Kinase (PGK), EC 2.7.2.3
   3-Phospho-D-glycerate + ATP ⇌ 3-Phospho-D-glyceroyl phosphate + ADP  (cytosol)
   Genes: 869677.4.3065_30.peg

10. Diphosphoglyceromutase (DPGM), EC 5.4.2.4
   3-Phospho-D-glyceroyl phosphate ⇌ 2,3-bisphosphonato-D-glycerate(5-) + H+  (cytosol)
   Genes: EC960497_RS12560

11. Phosphoglycerate Mutase (PGM), EC 5.4.2.1, 5.4.2.11, 5.4.2.12
   D-Glycerate 2-phosphate ⇌ 3-Phospho-D-glycerate  (cytosol)
   Genes: 869677.4.4696_33.peg or 869677.4.619_33.peg

12. Fructose-Bisphosphatase (FBP), EC 3.1.3.11
   D-Fructose 1,6-bisphosphate + H2O → D-Fructose 6-phosphate + phosphate  (cytosol)
   Genes: 869677.4.3074_10.peg or 869677.4.4229_10.peg or 869677.4.4537_8.peg

13. Glucose-6-Phosphate Isomerase (PGI), EC 5.3.1.9
   D-Glucose 6-phosphate ⇌ D-Fructose 6-phosphate  (cytosol)
   Genes: 869677.4.4326_27.peg

14. phosphoglucomutase (PGMT2), EC 5.4.2.2
   beta D-Glucose 1-phosphate ⇌ beta-D-glucose 6-phosphate  (cytosol)
   Genes: (WP_000775800.1 or EC960497_RS16020) or (EC960497_RS16020 or WP_000775800.1)

15. Phosphoglucomutase (PGMT), EC 5.4.2.2, 5.4.2.5, 5.4.2.8
   D-Glucose 1-phosphate ⇌ D-Glucose 6-phosphate  (cytosol)
   Genes: (WP_001297249.1 or EC960497_RS20175) or (WP_000775800.1 or EC960497_RS16020)

16. Salicin 6 phosphate glucohydrolase (6PHBG2), EC 3.2.1.86
   H2O + Salicin 6-phosphate → 2-(Hydroxymethyl)phenol + beta-D-glucose 6-phosphate  (cytosol)
   Genes: EC960497_RS09560 or (WP_000078722.1 or WP_000643232.1 or EC960497_RS15125 or EC960497_RS04210 or WP_000012618.1 or WP_001307385.1 or WP_000110316.1 or EC960497_RS08610) or (EC960497_RS08610 or WP_000110316.1 or WP_001307385.1 or WP_000012618.1 or EC960497_RS04210 or WP_000643232.1 or WP_000078722.1 or EC960497_RS15125)

17. Arbutin 6-phosphate glucohydrolase (AB6PGH), EC 3.2.1.86
   Arbutin 6-phosphate + H2O → D-Glucose 6-phosphate + Hydroquinone  (cytosol)
   Genes: EC960497_RS04210 or WP_000643232.1 or WP_000078722.1 or EC960497_RS15125 or WP_000110316.1 or EC960497_RS08610 or WP_000012618.1 or WP_001307385.1

18. Arbutin 6-phosphate glucohydrolase (AB6PGH2), EC 3.2.1.86
   Arbutin 6-phosphate + H2O → beta-D-glucose 6-phosphate + Hydroquinone  (cytosol)
   Genes: EC960497_RS09560 or (WP_001307385.1 or WP_000012618.1 or EC960497_RS08610 or WP_000110316.1 or EC960497_RS15125 or WP_000643232.1 or WP_000078722.1 or EC960497_RS04210) or (EC960497_RS15125 or WP_000078722.1 or WP_000643232.1 or EC960497_RS04210 or WP_001307385.1 or WP_000012618.1 or EC960497_RS08610 or WP_000110316.1)

19. alpha-D-Hexose 1-phosphate 1,6-phosphomutase (AHPPM)
   alpha-D-Hexose 1-phosphate ⇌ alpha-D-Hexose 6-phosphate  (cytosol)
   Genes: WP_000775800.1 or EC960497_RS16020

20. alcohol dehydrogenase (ethanol) (ALCD2x), EC 1.1.1.1, 1.1.1.71
   Ethanol + NAD+ ⇌ Acetaldehyde + H+ + NADH  (cytosol)
   Genes: (EC960497_RS15395 or EC960497_RS22055 or EC960497_RS16675 or EC960497_RS03420 or EC960497_RS01295 or WP_000855625.1 or EC960497_RS04855 or WP_000737339.1) or (EC960497_RS03420 or WP_000737339.1 or WP_000855625.1 or EC960497_RS04855 or EC960497_RS01295 or EC960497_RS15395 or EC960497_RS16675 or EC960497_RS22055)

21. Aldehyde Dehydrogenase (Acetaldehyde, NAD) (ALDD2x), EC 1.2.1.3, 1.2.1.5
   Acetaldehyde + H2O + NAD+ → Acetate + 2 H+ + NADH  (cytosol)
   Genes: WP_000115948.1 or WP_000183978.1 or WP_001075711.1 or WP_000153502.1

22. Acetyl Coenzyme A Synthetase (ACS), EC 6.2.1.1
   Acetate + ATP + CoA → Acetyl-CoA + AMP + Diphosphate  (cytosol)
   Genes: WP_000078239.1 or EC960497_RS02230

23. pyruvate dehydrogenase (dihydrolipoamide) reversible (PDHbr), EC 2.3.1.12
   S-Acetyldihydrolipoamide + CoA ⇌ Acetyl-CoA + dihydrolipoamide  (cytosol)
   Genes: EC960497_RS00165

24. pyruvate dehydrogenase (dihydrolipoamide dehydrogenase) (PDHc), EC 1.8.1.4
   dihydrolipoamide + NAD+ → H+ + lipoamide + NADH  (cytosol)
   Genes: EC960497_RS00160 or EC960497_RS00160 or EC960497_RS22185

25. aldehyde dehydrogenase D glyceraldehyde NAD (ALDD8x)
   D-Glyceraldehyde + H2O + NAD+ → D-glycerate + 2 H+ + NADH  (cytosol)
   Genes: WP_000115948.1 or WP_000153502.1 or WP_000183978.1 or WP_001075711.1

26. 6-phospho-beta-glucosidase (BGLA1), EC 3.2.1.86
   6-Phospho-beta-D-glucosyl-(1,4)-D-glucose + H2O → D-Glucose 6-phosphate + D-glucose  (cytosol)
   Genes: (WP_000110316.1 or EC960497_RS08610 or WP_000012618.1 or WP_001307385.1 or EC960497_RS04210 or WP_000643232.1 or WP_000078722.1 or EC960497_RS15125) or (EC960497_RS04210 or EC960497_RS15125 or WP_000643232.1 or WP_000078722.1 or WP_000110316.1 or EC960497_RS08610 or WP_000012618.1 or WP_001307385.1)

27. aldose 1-epimerase (glucose), reversible (GALM1r), EC 5.1.3.3
   beta D-glucose ⇌ D-glucose  (cytosol)
   Genes: (EC960497_RS03405 or EC960497_RS19855) or EC960497_RS19840

28. Hexokinase (D-Glucose:ATP) (HEX1), EC 2.7.1.1, 2.7.1.2
   ATP + D-glucose → ADP + D-Glucose 6-phosphate + H+  (cytosol)
   Genes: EC960497_RS11010 or WP_000170346.1

29. Enolase (ENO), EC 4.2.1.11
   D-Glycerate 2-phosphate ⇌ H2O + Phosphoenolpyruvate  (cytosol)
   Genes: 869677.4.2909_3.peg

30. Pyruvate Kinase (PYK), EC 2.7.1.40
   ADP + H+ + Phosphoenolpyruvate → ATP + Pyruvate  (cytosol)
   Genes: 869677.4.1772_36.peg or 869677.4.1964_36.peg

31. L-Lactate Dehydrogenase (LDH_L), EC 1.1.1.27
   L-lactate + NAD+ ⇌ H+ + NADH + Pyruvate  (cytosol)
   Genes: EC960497_RS04760 or EC960497_RS04760

32. phosphoenolpyruvate synthase (PPS), EC 2.7.9.2
   ATP + H2O + Pyruvate → AMP + 2 H+ + Phosphoenolpyruvate + phosphate  (cytosol)
   Genes: EC960497_RS14430 or WP_000069375.1

33. fructose-1-phosphate kinase (FRUK), EC 2.7.1.56
   ATP + D-Fructose 1-phosphate → ADP + D-Fructose 1,6-bisphosphate + H+  (cytosol)
   Genes: (unknown gene and (EC960497_RS12010 or WP_000091263.1)) or (EC960497_RS19850 or WP_000053415.1)

34. Glucose-1-phosphatase, irreversible (G1PPi)
   D-Glucose 1-phosphate + H2O → D-glucose + phosphate  (cytosol)
   Genes: EC960497_RS17940

35. glucose-1-phosphate adenylyltransferase (GLGC), EC 2.7.7.27
   ATP + D-Glucose 1-phosphate + H+ → ADP alpha-D-glucoside(2-) + Diphosphate  (cytosol)
   Genes: (WP_000253975.1 or EC960497_RS05680) and unknown gene

36. ATPD-glucose 6-phosphotransferase (HEXb), EC 2.7.1.1
   ATP + beta D-glucose → ADP + beta-D-glucose 6-phosphate + H+  (cytosol)
   Genes: EC960497_RS11010 or WP_000170346.1

37. 3-Phospho-D-erythronate hydro-lyase (PEHL)
   3-Phospho-D-erythronate ⇌ H2O + Phosphoenol-4-deoxy-3-tetrulosonate  (cytosol)
   Genes: EC960497_RS11545 or WP_001255612.1

38. Phosphofructokinase (PFK_2), EC 2.7.1.11
   ATP + D-Tagatose 6-phosphate → ADP + H+ + D-Tagatose 1,6-biphosphate  (cytosol)
   Genes: ((WP_000091263.1 or EC960497_RS12010) and unknown gene) or EC960497_RS03025 or (EC960497_RS19850 or WP_000053415.1)